One subsystem of Path2Models BMID000000142022, a genome-scale metabolic model of Methylacidiphilum infernorum (isolate V4): 28 reactions and 40 genes.
The model assigns no subsystems; reactions are grouped by the KEGG pathway of their KEGG reaction, so a group may be only a fragment of its pathway. Arrows are two-way because the pipeline did not curate directions.

reaction | equation | compartment | EC | gene rule | PMID
L-serine hydro-lyase [adding 1-C-(indol-3-yl)glycerol 3-phosphate; L-tryptophan and glyceraldehyde-3-phosphate-forming] | H2O + D-glyceraldehyde 3-phosphate + L-tryptophan zwitterion ⇌ L-serine + (1S,2R)-1-C-(indol-3-yl)glycerol 3-phosphate(2-) | intracellular | 4.2.1.20 | Minf_2030 or Minf_2278 or MetaCyc_GJEI_2071_MONOMER | -
(1S,2R)-1-C-(indol-3-yl)glycerol 3-phosphate D-glyceraldehyde-3-phosphate-lyase | indole + D-glyceraldehyde 3-phosphate ⇌ (1S,2R)-1-C-(indol-3-yl)glycerol 3-phosphate(2-) | intracellular | 4.1.2.8, 4.2.1.20 | Minf_2278 or MetaCyc_GJEI_2071_MONOMER or MetaCyc_GJEI_2323_MONOMER | -
1-(2-Carboxyphenylamino)-1-deoxy-D-ribulose-5-phosphate carboxy-lyase(cyclizing) | H(+) + 1-(2-carboxylatophenylamino)-1-deoxy-D-ribulose 5-phosphate(3-) ⇌ CO(2) + H2O + (1S,2R)-1-C-(indol-3-yl)glycerol 3-phosphate(2-) | intracellular | 4.1.1.48 | Minf_2032 or MetaCyc_GJEI_2073_MONOMER | -
Prephenate:NAD+ oxidoreductase(decarboxylating) | prephenate + NAD(+) ⇌ NADH(2-) + CO(2) + 3-(4-hydroxyphenyl)pyruvate | intracellular | 1.3.1.12, 1.3.1.43, 1.3.1.52 | Minf_0205 or MetaCyc_GJEI_211_MONOMER | -
L-tyrosine:2-oxoglutarate aminotransferase | 2-oxoglutarate + L-tyrosine zwitterion ⇌ 3-(4-hydroxyphenyl)pyruvate + L-glutamate | intracellular | 2.6.1.1, 2.6.1.5, 2.6.1.57, 2.6.1.9 | Minf_1369 or Minf_0206 | -
Prephenate:NADP+ oxidoreductase(decarboxylating) | CO(2) + 3-(4-hydroxyphenyl)pyruvate + NADPH ⇌ NADP(+) + prephenate | intracellular | 1.3.1.13, 1.3.1.43 | Minf_0205 or MetaCyc_GJEI_211_MONOMER | -
Shikimate:NADP+ 3-oxidoreductase | H(+) + NADPH + 3-Dehydroshikimate ⇌ NADP(+) + shikimate | intracellular | 1.1.1.25, 1.1.1.282 | Minf_2478 or MetaCyc_GJEI_2524_MONOMER | -
ATP:shikimate 3-phosphotransferase | H(+) + 3-phosphoshikimate + ADP ⇌ ATP + shikimate | intracellular | 2.7.1.71 | Minf_0185 or MetaCyc_GJEI_190_MONOMER | -
Shikimate:pyrroloquinoline-quinone 3-oxidoreductase | 3-Dehydroshikimate + pyrroloquinoline quinol(3-) ⇌ pyrroloquinoline quinone + shikimate | intracellular | 1.1.5.8, 1.1.99.25 | Minf_2478 | -
shikimate:NAD+ 3-oxidoreductase | H(+) + NADH(2-) + 3-Dehydroshikimate ⇌ shikimate + NAD(+) | intracellular | 1.1.1.-, 1.1.1.25, 1.1.1.282 | Minf_2478 | -
L-phenylalanine:NAD+ oxidoreductase (deaminating) | H2O + NAD(+) + L-phenylalanine ⇌ H(+) + NADH(2-) + NH4(+) + keto-phenylpyruvate | intracellular | 1.4.1.20, 1.4.1.9 | Minf_0206 or Minf_1369 | -
chorismate pyruvate-lyase (amino-accepting; anthranilate-forming) | H(+) + anthranilate + H2O + pyruvate ⇌ NH4(+) + chorismate(2-) | intracellular | 4.1.3.27 | Minf_1763 or Minf_1764 | -
5-O-(1-Carboxyvinyl)-3-phosphoshikimate phosphate-lyase (chorismate-forming) | chorismate(2-) + phosphate ⇌ 5-O-(1-carboxylatovinyl)-3-phosphonatoshikimate | intracellular | 4.2.3.5 | Minf_0184 or MetaCyc_GJEI_189_MONOMER | -
Phosphoenolpyruvate:3-phosphoshikimate 5-O-(1-carboxyvinyl)-transferase | 3-phosphoshikimate + phosphoenolpyruvate ⇌ 5-O-(1-carboxylatovinyl)-3-phosphonatoshikimate + phosphate | intracellular | 2.5.1.19 | Minf_1047 or MetaCyc_GJEI_1070_MONOMER | -
Chorismate pyruvate-lyase (amino-accepting) | H(+) + anthranilate + pyruvate + L-glutamate ⇌ chorismate(2-) + L-glutamine zwitterion | intracellular | 4.1.3.27 | Minf_1763 or Minf_1764 or MetaCyc_GJEI_1801_MONOMER or MetaCyc_GJEI_2297_MONOMER | -
Chorismate pyruvatemutase | chorismate(2-) ⇌ prephenate | intracellular | 5.4.99.5 | MetaCyc_GJEI_1747_MONOMER | -
prephenate hydro-lyase (decarboxylating; phenylpyruvate-forming) | H(+) + prephenate ⇌ CO(2) + H2O + keto-phenylpyruvate | intracellular | 1.3.1.12, 4.2.1.51, 4.2.1.91 | MetaCyc_GJEI_982_MONOMER | -
L-Phenylalanine:2-oxoglutarate aminotransferase | 2-oxoglutarate + L-phenylalanine ⇌ keto-phenylpyruvate + L-glutamate | intracellular | 2.6.1.1, 2.6.1.24, 2.6.1.42, 2.6.1.5, 2.6.1.57, 2.6.1.58, 2.6.1.60, 2.6.1.7, 2.6.1.9 | Minf_0206 or Minf_1369 or MetaCyc_GJEI_212_MONOMER or MetaCyc_GJEI_675_MONOMER or MetaCyc_GJEI_1397_MONOMER or MetaCyc_GJEI_288_MONOMER or MetaCyc_GJEI_1358_MONOMER | -
L-Phenylalanine:oxygen oxidoreductase (deaminating) | H2O + dioxygen + L-phenylalanine ⇌ NH4(+) + keto-phenylpyruvate + hydrogen peroxide | intracellular | 1.4.3.2 | Minf_0206 or Minf_1369 | -
L-Tyrosine:oxygen oxidoreductase (deaminating) | H(+) + H2O + dioxygen + L-tyrosine zwitterion ⇌ H(+) + NH4(+) + 3-(4-hydroxyphenyl)pyruvate + hydrogen peroxide | intracellular | 1.4.3.2 | Minf_0206 or Minf_1369 | -
L-tyrosine:pyruvate aminotransferase | pyruvate + L-tyrosine zwitterion ⇌ 3-(4-hydroxyphenyl)pyruvate + L-alanine zwitterion | intracellular | 2.6.1.58 | Minf_0206 or Minf_1369 | -
L-phenylalanine:pyruvate aminotransferase | pyruvate + L-phenylalanine ⇌ keto-phenylpyruvate + L-alanine zwitterion | intracellular | 2.6.1.58 | Minf_0206 or Minf_1369 | -
L-serine hydro-lyase (adding indole; L-tryptophan-forming) | H2O + L-tryptophan zwitterion ⇌ indole + L-serine | intracellular | 4.2.1.122, 4.2.1.20 | Minf_2030 or Minf_2278 or MetaCyc_GJEI_2071_MONOMER | -
Phosphoenolpyruvate:D-erythrose-4-phosphate C-(1-carboxyvinyl)transferase (phosphate hydrolysing, 2-carboxy-2-oxoethyl-forming) | H2O + D-erythrose 4-phosphate(2-) + phosphoenolpyruvate ⇌ 7-phospho-2-dehydro-3-deoxy-D-arabino-heptonate + phosphate | intracellular | 2.5.1.54, 4.1.2.15 | Minf_1352 or MetaCyc_GJEI_1379_MONOMER | -
2-Dehydro-3-deoxy-D-arabino-heptonate 7-phosphate phosphate-lyase (cyclyzing) | (-)-3-dehydroquinate + phosphate ⇌ 7-phospho-2-dehydro-3-deoxy-D-arabino-heptonate | intracellular | 4.2.3.4, 4.6.1.3 | Minf_0907 or MetaCyc_GJEI_922_MONOMER | -
N-(5-Phospho-D-ribosyl)anthranilate:pyrophosphate phosphoribosyl-transferase | anthranilate + 5-phosphoribosyl diphosphate ⇌ diphosphate(3-) + N-(5-phosphonato-beta-D-ribosyl)anthranilate | intracellular | 2.4.2.18 | Minf_1561 or MetaCyc_GJEI_1594_MONOMER or MetaCyc_GJEI_1800_MONOMER | -
N-(5-Phospho-beta-D-ribosyl)anthranilate ketol-isomerase | N-(5-phosphonato-beta-D-ribosyl)anthranilate ⇌ 1-(2-carboxylatophenylamino)-1-deoxy-D-ribulose 5-phosphate(3-) | intracellular | 5.3.1.24 | Minf_2031 or MetaCyc_GJEI_2072_MONOMER | -
3-Dehydroquinate hydro-lyase | H2O + 3-Dehydroshikimate ⇌ (-)-3-dehydroquinate | intracellular | 4.2.1.10 | Minf_1713 or MetaCyc_GJEI_1749_MONOMER | -

Subsystem: Phenylalanine, tyrosine and tryptophan biosynthesis